36834.0 (lanl/friendlyNets): Cysteine and methionine metabolism
Organism: Clostridium celatum
16 reactions and 17 genes.
The model file names no subsystems; reactions are grouped by the subsystem or pathway that their identifiers have in BiGG, VMH, KEGG or MetaCyc, so a group may be only a fragment of its pathway.

1. acetyl-CoA:L-serine O-acetyltransferase (rxn00423_c0), EC 2.3.1.30
   Acetyl-CoA + L-Serine => CoA + O-Acetyl-L-serine  (cytosol)
   Genes: MCE9654072.1

2. O3-acetyl-L-serine:hydrogen-sulfide 2-amino-2-carboxyethyltransferase (rxn00649_c0), EC 2.5.1.47, 2.5.1.65
   H2S + O-Acetyl-L-serine => Acetate + L-Cysteine  (cytosol)
   Genes: MCE9656572.1 or MCE9654071.1

3. L-Cysteine:2-oxoglutarate aminotransferase (rxn00647_c0), EC 2.6.1.1, 2.6.1.3
   2-Oxoglutarate + L-Cysteine <=> Mercaptopyruvate + L-Glutamate  (cytosol)
   Genes: MCE9655555.1 or MCE9654535.1 or MCE9655370.1 or MCE9655873.1 or MCE9654324.1

4. 3-Mercaptopyruvate:cyanide sulfurtransferase (rxn02229_c0), EC 2.8.1.2
   Sulfite + Mercaptopyruvate => Pyruvate + H2S2O3  (cytosol)

5. O-acetyl-L-homoserine acetate-lyase (L-homocysteine forming) (rxn06078_c0)
   O-Acetyl-L-homoserine + H2S2O3 + trdrd => Acetate + H+ + Sulfite + Homocysteine + trdox  (cytosol)
   Genes: MCE9654897.1

6. 5-Methyltetrahydrofolate:L-homocysteine S-methyltransferase (rxn00693_c0), EC 2.1.1.13
   Homocysteine + 5-Methyltetrahydrofolate <=> L-Methionine + Tetrahydrofolate  (cytosol)
   Genes: MCE9654250.1 or MCE9654251.1

7. ATP:L-methionine S-adenosyltransferase (rxn00126_c0), EC 2.5.1.6
   H2O + ATP + L-Methionine => S-Adenosyl-L-methionine + Phosphate + PPi + H+  (cytosol)
   Genes: MCE9654571.1

8. S-Adenosyl-L-homocysteine hydrolase (rxn00141_c0), EC 3.3.1.1
   H2O + S-Adenosyl-homocysteine <=> Homocysteine + Adenosine  (cytosol)
   Genes: MCE9655180.1

9. O-Succinyl-L-homoserine succinate-lyase (adding cysteine) (rxn15395_c0), EC 2.5.1.48, 4.2.99.9
   L-Cysteine + O-Succinyl-L-homoserine <=> (2R)-2-azaniumyl-4-{[(2R)-2-azaniumyl-2-carboxylatoethyl]sulfanyl}butanoate + Succinate + H+  (cytosol)
   Genes: MCE9654897.1

10. L-cysteine:2-oxoglutarate aminotransferase (rxn15091_c0), EC 2.6.1.1
   2-Oxoglutarate + L-Cysteine => D-Glutamate + Mercaptopyruvate  (cytosol)

11. Methylthioadenosine methylthioribohydrolase (rxn01021_c0), EC 3.2.2.16, 3.2.2.9
   5-Methylthioadenosine + H2O <=> Adenine + 5-Methylthio-D-ribose  (cytosol)
   Genes: (MCE9655984.1 or MCE9656190.1) and (MCE9655984.1 or MCE9656190.1)

12. S-Adenosyl-L-homocysteine homocysteinylribohydrolase (rxn00143_c0), EC 3.2.2.9
   S-Adenosyl-homocysteine + H2O <=> Adenine + S-Ribosylhomocysteine  (cytosol)
   Genes: MCE9655984.1 or MCE9656190.1

13. O-acetyl-L-homoserine:hydrogen sulfide S-(3-amino-3-carboxypropyl)transferase (rxn00952_c0), EC 2.5.1.49, 4.2.99.10
   H2S + O-Acetyl-L-homoserine => Acetate + Homocysteine  (cytosol)
   Genes: MCE9654897.1

14. Succinyl-CoA:L-homoserine O-succinyltransferase (rxn01304_c0), EC 2.3.1.46
   Succinyl-CoA + L-Homoserine => CoA + O-Succinyl-L-homoserine  (cytosol)
   Genes: MCE9655990.1

15. O4-succinyl-L-homoserine:hydrogen sulfide S-(3-amino-3-carboxypropyl)transferase (rxn05957_c0), EC 2.5.1.-, 2.5.1.48
   O-Succinyl-L-homoserine + H2S => Succinate + Homocysteine  (cytosol)
   Genes: MCE9654897.1

16. 3-Sulfino-L-alanine 4-carboxy-lyase (rxn00624_c0), EC 4.1.1.12
   3-Sulfinoalanine + H+ <=> Sulfur dioxide + L-Alanine  (cytosol)
   Genes: MCE9655050.1

Genes: MCE9654072.1, MCE9655984.1, MCE9656190.1, MCE9656572.1, MCE9654071.1, MCE9654897.1, MCE9654571.1, MCE9655555.1, MCE9654535.1, MCE9655370.1, MCE9655873.1, MCE9654324.1, MCE9654250.1, MCE9654251.1, MCE9655180.1, MCE9655990.1, MCE9655050.1